One subsystem of bin67.mdl (vicru93/Community-scale-metabolic-modelling-in-AD), a genome-scale metabolic model of an organism or community that the file does not name: 8 reactions.
The model file names no subsystems; reactions are grouped by the subsystem or pathway that their identifiers have in BiGG, VMH, KEGG or MetaCyc, so a group may be only a fragment of its pathway.

- Glycerone-phosphate + NADPH + H+ → Glycerol-3-phosphate + NADP in the cytosol. sn-Glycerol-3-phosphate:NADP+ 2-oxidoreductase (EC 1.1.1.94), no gene assigned.
- ocdca + 2 H+ + Glycerol-3-phosphate → 2-octadecanoyl-sn-glycerol 3-phosphate + H2O in the cytosol. Lysophospholipase L2 (2-acylglycerophosphotidate, n-C18:0) (EC 3.1.1.5), no gene assigned.
- H+ + ocdca + 2-octadecanoyl-sn-glycerol 3-phosphate → 1,2-dioctadecanoyl-sn-glycerol 3-phosphate + H2O in the cytosol. Phospholipase A1 (phosphatidate, n-C18:0) (periplasm) (EC 3.1.1.32), no gene assigned.
- CTP + 1,2-dioctadecanoyl-sn-glycerol 3-phosphate → CDP-1,2-dioctadecanoylglycerol + PPi + H+ in the cytosol. CDP-diacylglycerol synthetase (n-C18:0) (EC 2.7.7.41), no gene assigned.
- L-Serine + CDP-1,2-dioctadecanoylglycerol → CMP + 2 H+ + phosphatidylserine dioctadecanoyl in the cytosol. Phosphatidylserine syntase (n-C18:0) (EC 2.7.8.8), no gene assigned.
- phosphatidylserine dioctadecanoyl + 2 H+ → CO2 + phosphatidylethanolamine dioctadecanoyl in the cytosol. Phosphatidylserine decarboxylase (n-C18:0) (EC 4.1.1.65), no gene assigned.
- Glycerol-3-phosphate + CDP-1,2-dioctadecanoylglycerol → CMP + Phosphatidylglycerophosphate dioctadecanoyl in the cytosol. Phosphatidylglycerol synthase (n-C18:0) (EC 2.7.8.5), no gene assigned.
- Phosphatidylglycerophosphate dioctadecanoyl + H2O → Phosphate + H+ + Phosphatidylglycerol dioctadecanoyl in the cytosol. phosphatidylglycerol phosphate phosphatase (n-C18:0) (EC 3.1.3.27), no gene assigned.

Subsystem: Glycerophospholipid metabolism